One subsystem of iECW_1372 (Elkiscoming/network-science), a genome-scale metabolic model of an organism or community that the file does not name: 141 reactions and 78 genes.

- H2O + 2',3'-Cyclic UMP -> 3'-UMP + H+ in the periplasm. 2',3'-cyclic-nucleotide phosphodiesterase (UMP) (periplasm) (EC 3.1.4.16), encoded by cpdB.
- H2O + 3'-UMP -> Phosphate + Uridine in the periplasm. 3'-nucleotidase (UMP) (periplasm) (EC 3.1.3.6), encoded by cpdB.
- H2O + 2',3'-Cyclic CMP -> 3'-cmp + H+ in the periplasm. 2',3'-cyclic-nucleotide phosphodiesterase (CMP) (periplasm) (EC 3.1.4.16), encoded by cpdB.
- H2O + 3'-cmp -> Phosphate + Cytidine in the periplasm. 3'-nucleotidase (CMP) (periplasm) (EC 3.1.3.6), encoded by cpdB.
- H2O + 2',3'-Cyclic AMP -> 3'-AMP + H+ in the periplasm. 2',3'-cyclic-nucleotide phosphodiesterase (AMP) (periplasm) (EC 3.1.4.16), encoded by cpdB.
- H2O + 3'-AMP -> Phosphate + Adenosine in the periplasm. 3'-nucleotidase (AMP) (periplasm) (EC 3.1.3.6), encoded by cpdB.
- H2O + 2',3'-Cyclic GMP -> 3'-GMP + H+ in the periplasm. 2',3'-cyclic-nucleotide phosphodiesterase (GMP) (periplasm) (EC 3.1.4.16), encoded by cpdB.
- H2O + 3'-GMP -> Phosphate + Guanosine in the periplasm. 3'-nucleotidase (GMP) (periplasm) (EC 3.1.3.6), encoded by cpdB.
- ATP + AMP <-> 2 ADP in the cytosol. Adenylate kinase (EC 2.7.4.3), encoded by adk.
- GTP + AMP <-> GDP + ADP in the cytosol. Adentylate kinase (GTP) (EC 2.7.4.10, 2.7.4.4), encoded by adk.
- ATP -> Diphosphate + CAMP in the cytosol. Adenylate cyclase (EC 4.6.1.1), encoded by cyaA.
- H2O + CAMP -> H+ + AMP in the cytosol. 3',5'-cyclic-nucleotide phosphodiesterase (EC 3.1.4.17, 3.1.4.53), encoded by dos.
- H2O + ADPribose -> Alpha-D-Ribose 5-phosphate + 2 H+ + AMP in the cytosol. ADPribose diphosphatase (EC 3.6.1.13), encoded by nudE or nudF.
- H2O + AMP -> Alpha-D-Ribose 5-phosphate + Adenine in the cytosol. AMP nucleosidase (EC 3.2.2.4), encoded by amn.
- H2O + Adenine + H+ -> Hypoxanthine + Ammonium in the cytosol. Adenine deaminase (EC 3.5.4.2), encoded by ade.
- H2O + Hypoxanthine + Nicotinamide adenine dinucleotide -> Xanthine + H+ + Nicotinamide adenine dinucleotide - reduced in the cytosol. Hypoxanthine dehydrogenase (EC 1.17.1.4), encoded by xdhA and xdhB and xdhC.
- H2O + Xanthine + Nicotinamide adenine dinucleotide -> Urate + H+ + Nicotinamide adenine dinucleotide - reduced in the cytosol. Xanthine dehydrogenase (EC 1.17.1.4), encoded by xdhA and xdhB and xdhC.
- Xanthine + 5-Phospho-alpha-D-ribose 1-diphosphate -> Xanthosine 5'-phosphate + Diphosphate in the cytosol. Xanthine phosphoribosyltransferase (EC 2.4.2.22, 2.4.2.8), encoded by gpt.
- Xanthosine 5'-phosphate + H2O -> Phosphate + Xanthosine in the cytosol. 5'-nucleotidase (XMP) (EC 3.1.3.5), encoded by surE.
- H2O + Xanthosine -> D-Ribose + Xanthine in the cytosol. Xanthosine hydrolase (EC 3.2.2.1), encoded by rihC.
- Phosphate + Xanthosine <-> Alpha-D-Ribose 1-phosphate + Xanthine in the cytosol. Purine-nucleoside phosphorylase (Xanthosine) (EC 2.4.2.-, 2.4.2.1), encoded by None.
- Adenosine + Phosphate <-> Adenine + Alpha-D-Ribose 1-phosphate in the cytosol. Purine-nucleoside phosphorylase (Adenosine) (EC 2.4.2.1), encoded by deoD.
- Adenine + 5-Phospho-alpha-D-ribose 1-diphosphate -> Diphosphate + AMP in the cytosol. Adenine phosphoribosyltransferase (EC 2.4.2.7, 2.4.2.8), encoded by apt.
- Deoxyadenosine + Phosphate <-> 2-Deoxy-D-ribose 1-phosphate + Adenine in the cytosol. Purine-nucleoside phosphorylase (Deoxyadenosine) (EC 2.4.2.1), encoded by deoD.
- Phosphate + Deoxyuridine <-> Uracil + 2-Deoxy-D-ribose 1-phosphate in the cytosol. Deoxyuridine phosphorylase (EC 2.4.2.1, 2.4.2.2, 2.4.2.3), encoded by deoA or deoD.
- Deoxyguanosine + Phosphate <-> 2-Deoxy-D-ribose 1-phosphate + Guanine in the cytosol. Purine-nucleoside phosphorylase (Deoxyguanosine) (EC 2.4.2.1, 2.4.2.4), encoded by deoD.
- Deoxyinosine + Phosphate <-> 2-Deoxy-D-ribose 1-phosphate + Hypoxanthine in the cytosol. Purine-nucleoside phosphorylase (Deoxyinosine) (EC 2.4.2.1, 2.4.2.4), encoded by deoD.
- Phosphate + Thymidine <-> 2-Deoxy-D-ribose 1-phosphate + Thymine in the cytosol. Thymidine phosphorylase (EC 2.4.2.2, 2.4.2.4), encoded by deoA.
- Hypoxanthine + 5-Phospho-alpha-D-ribose 1-diphosphate -> Diphosphate + IMP in the cytosol. Hypoxanthine phosphoribosyltransferase (Hypoxanthine) (EC 2.4.2.8), encoded by gpt or hpt.
- H2O + IMP -> Phosphate + Inosine in the cytosol. 5'-nucleotidase (IMP) (EC 3.1.3.5, 3.1.3.99), encoded by surE.
- H2O + Inosine -> D-Ribose + Hypoxanthine in the cytosol. Inosine hydrolase (EC 3.2.2.1, 3.2.2.2, 3.2.2.8), encoded by rihC.
- Phosphate + Inosine <-> Hypoxanthine + Alpha-D-Ribose 1-phosphate in the cytosol. Purine-nucleoside phosphorylase (Inosine) (EC 2.4.2.1, 2.4.2.15), encoded by deoD.
- Phosphate + Guanosine <-> Guanine + Alpha-D-Ribose 1-phosphate in the cytosol. Purine-nucleoside phosphorylase (Guanosine) (EC 2.4.2.1, 2.4.2.15), encoded by deoD.
- Guanine + H2O + H+ -> Ammonium + Xanthine in the cytosol. Guanine deaminase (EC 3.5.4.3), encoded by guaD.
- Guanine + 5-Phospho-alpha-D-ribose 1-diphosphate -> GMP + Diphosphate in the cytosol. Guanine phosphoribosyltransferase (EC 2.4.2.22, 2.4.2.7, 2.4.2.8), encoded by gpt or hpt.
- GMP + ATP <-> GDP + ADP in the cytosol. Guanylate kinase (GMP:ATP) (EC 2.7.4.8), encoded by gmk.
- H2O + GMP -> Phosphate + Guanosine in the cytosol. 5'-nucleotidase (GMP) (EC 3.1.3.5), encoded by surE.
- ATP + Guanosine -> GMP + H+ + ADP in the cytosol. Guanosine kinase (EC 2.7.1.73), encoded by gsk.
- Uridine + Phosphate <-> Alpha-D-Ribose 1-phosphate + Uracil in the cytosol. Pyrimidine-nucleoside phosphorylase (uracil) (EC 2.4.2.2, 2.4.2.3), encoded by udp.
- 5,6-dihydrouracil + Nicotinamide adenine dinucleotide <-> Uracil + Nicotinamide adenine dinucleotide - reduced + H+ in the cytosol. Dihydrouracil dehydrogenase (NAD) (EC 1.3.1.1), encoded by yeiA and yeiT.
- Uracil + O2 + H+ + Nicotinamide adenine dinucleotide - reduced -> Ureidoacrylate peracid + Nicotinamide adenine dinucleotide in the cytosol. Pyrimidine oxygenase, encoded by rutA and rutF.
- H2O + Ureidoacrylate peracid -> Peroxyaminoacrylate + H+ + Carbamate in the cytosol. Peroxyureidoacrylate hydrolase (EC 3.5.1.110), encoded by rutB.
- 2 H+ + Carbamate -> Ammonium + CO2 in the cytosol. Carbamate deaminase (EC 3.5.1.110, 4.2.1.104), spontaneous (no gene).
- Nicotinamide adenine dinucleotide - reduced + Peroxyaminoacrylate -> 3-Aminoacrylate + H2O + Nicotinamide adenine dinucleotide in the cytosol. Peroxyaminoacrylate reductase, encoded by rutC.
- 3-Aminoacrylate + H2O + H+ -> Ammonium + Malonate semialdehyde in the cytosol. 3-aminoacrylate hydrolase (EC 3.5.1.-), encoded by rutD.
- Nicotinamide adenine dinucleotide phosphate - reduced + H+ + Malonate semialdehyde -> 3-Hydroxypropanoate + Nicotinamide adenine dinucleotide phosphate in the cytosol. Malonic semialdehyde reductase (EC 1.1.1.-, 1.1.1.298), encoded by rutE or ydfG.
- 5-Phospho-alpha-D-ribose 1-diphosphate + Uracil -> UMP + Diphosphate in the cytosol. Uracil phosphoribosyltransferase (EC 2.4.2.9), encoded by upp.
- H2O + UMP -> Uridine + Phosphate in the cytosol. 5'-nucleotidase (UMP) (EC 3.1.3.5), encoded by surE or yjjG.
- GTP + Uridine -> UMP + GDP + H+ in the cytosol. Uridine kinase (GTP:Uridine) (EC 2.7.1.48), encoded by udk.
- UMP + ATP <-> UDP + ADP in the cytosol. UMP kinase (EC 2.7.4.14, 2.7.4.22, 2.7.4.4), encoded by cmk or pyrH.
- ATP + Inosine -> ADP + IMP + H+ in the cytosol. Insosine kinase (EC 2.7.1.73), encoded by gsk.
- H+ + 2 ATP -> P1,P4-Bis(5'-adenosyl) tetraphosphate + Diphosphate in the cytosol. Ap4A synthetase (EC 2.7.7), encoded by lysU.
- P1,P4-Bis(5'-adenosyl) tetraphosphate + H2O -> 2 H+ + 2 ADP in the cytosol. Ap4A hydrolase (EC 3.6.1.41), encoded by apaH.
- H2O + P1,P5-Bis(5'-adenosyl) pentaphosphate -> 2 H+ + ATP + ADP in the cytosol. Ap5A hydrolase (EC 3.6.1.61), encoded by apaH.
- H2O + H+ + ATP -> ITP + Ammonium in the cytosol. ATP amine hydrolysis (spontaneous) (EC 3.5.4.17, 3.5.4.18), spontaneous (no gene).
- ITP + AMP <-> IDP + ADP in the cytosol. Adentylate kinase (ITP), encoded by adk.
- H2O + ITP -> Phosphate + H+ + IDP in the cytosol. Nucleoside-triphosphatase (ITP) (EC 3.6.1, 3.6.1.5), encoded by rsgA or yjjX.
- H2O + ITP -> Diphosphate + IMP + H+ in the cytosol. Nucleoside triphosphate pyrophosphorylase (itp) (EC 3.6.1.-, 3.6.1.8, 3.6.1.9), encoded by rdgB.
- H2O + CMP -> Alpha-D-Ribose 5-phosphate + Cytosine in the cytosol. CMP nucleosidase (EC 3.2.2.10), no gene assigned.
- H2O + Cytosine + H+ -> Uracil + Ammonium in the cytosol. Cytosine deaminase (EC 3.5.4.1), encoded by codA.
- ATP + CMP <-> CDP + ADP in the cytosol. Cytidylate kinase (CMP) (EC 2.7.4.14, 2.7.4.25), encoded by cmk.
- CDP + ATP <-> CTP + ADP in the cytosol. Nucleoside-diphosphate kinase (ATP:CDP) (EC 2.7.4.6), encoded by ndk or adk.
- CTP + H2O -> CDP + Phosphate + H+ in the cytosol. Nucleoside-triphosphatase (CTP) (EC 3.6.1.15, 3.6.1.5), encoded by rsgA.
- CDP + Reduced thioredoxin -> H2O + Oxidized thioredoxin + DCDP in the cytosol. Ribonucleoside-diphosphate reductase (CDP) (EC 1.17.4.1), encoded by ((nrdA and nrdB) and trxA) or ((nrdA and nrdB) and trxC).
- DCMP + ATP <-> ADP + DCDP in the cytosol. Cytidylate kinase (dCMP) (EC 2.7.4.13, 2.7.4.14, 2.7.4.25), encoded by cmk.
- ATP + DCDP <-> DCTP + ADP in the cytosol. Nucleoside-diphosphate kinase (ATP:dCDP) (EC 2.7.4.6), encoded by adk or ndk.
- DCTP + H+ + H2O -> DUTP + Ammonium in the cytosol. DCTP deaminase (EC 3.5.4.13), encoded by dcd.
- H2O + DUTP -> Diphosphate + H+ + DUMP in the cytosol. DUTP diphosphatase (EC 3.6.1.-, 3.6.1.23, 3.6.1.9), encoded by dut or nudI.
- H2O + DUMP -> Phosphate + Deoxyuridine in the cytosol. 5'-nucleotidase (dUMP) (EC 3.1.3.5, 3.1.3.89), encoded by yfbR or surE or yjjG.
- Deoxyuridine + ATP -> DUMP + H+ + ADP in the cytosol. Deoxyuridine kinase (ATP:Deoxyuridine) (EC 2.7.1.145, 2.7.1.21), encoded by tdk.
- DUMP + 5,10-Methylenetetrahydrofolate -> DTMP + 7,8-Dihydrofolate in the cytosol. Thymidylate synthase (EC 2.1.1.45), encoded by thyA.
- DTMP + ATP <-> DTDP + ADP in the cytosol. DTMP kinase (EC 2.7.4.12, 2.7.4.13, 2.7.4.9), encoded by tmk.
- DTDP + ATP <-> DTTP + ADP in the cytosol. Nucleoside-diphosphate kinase (ATP:dTDP) (EC 2.7.4.6), encoded by adk or ndk.
- DTTP + H2O -> Diphosphate + DTMP + H+ in the cytosol. Nucleoside triphosphate pyrophosphorylase (dttp) (EC 3.6.1.19, 3.6.1.9), encoded by mazG or nudI.
- H2O + DTMP -> Phosphate + Thymidine in the cytosol. 5'-nucleotidase (dTMP) (EC 3.1.3.35, 3.1.3.5, 3.1.3.89), encoded by yfbR or surE or yjjG.
- Thymidine + ATP -> DTMP + H+ + ADP in the cytosol. Thymidine kinase (ATP:thymidine) (EC 2.7.1.145, 2.7.1.21), encoded by tdk.
- DUMP + ATP <-> ADP + DUDP in the cytosol. Uridylate kinase (dUMP) (EC 2.7.4.13, 2.7.4.4, 2.7.4.9), encoded by pyrH.
- DUDP + ATP <-> DUTP + ADP in the cytosol. Nucleoside-diphosphate kinase (ATP:dUDP) (EC 2.7.4.6), encoded by ndk or adk.
- H2O + DCTP -> DCMP + Diphosphate + H+ in the cytosol. Nucleoside triphosphate pyrophosphorylase (dctp) (EC 3.6.1.12, 3.6.1.65, 3.6.1.9), encoded by mazG or nudI or nudG.
- DCMP + H2O -> Deoxycytidine + Phosphate in the cytosol. 5'-nucleotidase (dCMP) (EC 3.1.3.5, 3.1.3.89), encoded by surE or yfbR.
- Deoxycytidine + H2O + H+ -> Ammonium + Deoxyuridine in the cytosol. Deoxycytidine deaminase (EC 3.5.4.5), encoded by cdd.
- CDP + Glutaredoxin (reduced) -> Glutaredoxin (oxidized) + H2O + DCDP in the cytosol. Ribonucleoside-diphosphate reductase (CDP) (glutaredoxin), encoded by (grxA and (nrdE and nrdF)) or (grxC and (nrdE and nrdF)) or (grxD and (nrdE and nrdF)) or (grxB and (nrdE and nrdF)).
- CTP + H2O -> Diphosphate + H+ + CMP in the cytosol. Nucleoside triphosphate pyrophosphorylase (ctp) (EC 3.6.1.65, 3.6.1.8, 3.6.1.9), encoded by nudG or mazG.
- 2 Flavodoxin reduced + 2 H+ + CTP -> H2O + 2 Flavodoxin semi oxidized + DCTP in the cytosol. Ribonucleoside-triphosphate reductase (CTP) (flavodoxin), encoded by (fldA and fpr and nrdD and nrdG) or (fldB and fpr and nrdD and nrdG) or (fldA and nrdD) or (fldB and nrdD).
- P1,P4-Bis(5'-guanosyl) tetraphosphate + H2O -> 2 GDP + 2 H+ in the cytosol. Gp4G hydrolase, encoded by apaH.
- H2O + GTP + H+ -> XTP + Ammonium in the cytosol. GTP amine hydrolysis (spontaneous), spontaneous (no gene).
- XTP + H2O -> Phosphate + H+ + XDP in the cytosol. Nucleoside-triphosphatase (XTP) (EC 3.6.1), encoded by yjjX.
- H2O + XTP -> Xanthosine 5'-phosphate + Diphosphate + H+ in the cytosol. Nucleoside triphosphate pyrophosphorylase (xtp) (EC 3.6.1.-, 3.6.1.66), encoded by rdgB.
- GTP -> Diphosphate + 3',5'-Cyclic GMP in the cytosol. Guanylate cyclase (EC 4.6.1.1, 4.6.1.2), no gene assigned.
- H2O + 3',5'-Cyclic GMP -> GMP + H+ in the cytosol. 3',5'-cyclic-nucleotide phosphodiesterase (EC 3.1.4.17, 3.1.4.35), encoded by dos.
- GDP + ATP <-> GTP + ADP in the cytosol. Nucleoside-diphosphate kinase (ATP:GDP) (EC 2.7.4.6), encoded by adk or ndk.
- UDP + ATP <-> UTP + ADP in the cytosol. Nucleoside-diphosphate kinase (ATP:UDP) (EC 2.7.4.6), encoded by adk or ndk.
- UTP + H2O -> UMP + Diphosphate + H+ in the cytosol. Nucleoside triphosphate pyrophosphorylase (utp) (EC 3.6.1.8, 3.6.1.9), encoded by mazG.
- UTP + 2 Flavodoxin reduced + 2 H+ -> 2 Flavodoxin semi oxidized + DUTP + H2O in the cytosol. Ribonucleoside-triphosphate reductase (UTP) (flavodoxin), encoded by (fldA and fpr and nrdD and nrdG) or (fldB and fpr and nrdD and nrdG) or (fldA and nrdD) or (fldB and nrdD).
- Nicotinate D-ribonucleotide + H+ + ATP <-> Deamino-NAD+ + Diphosphate in the cytosol. Nicotinate-nucleotide adenylyltransferase (EC 2.7.7.1, 2.7.7.18), encoded by nadD.
- H2O + Xanthosine 5'-phosphate -> Phosphate + Xanthosine in the periplasm. 5'-nucleotidase (XMP) (EC 3.1.3.5), encoded by ushA or aphA.
- H2O + IMP -> Phosphate + Inosine in the periplasm. 5'-nucleotidase (IMP) (EC 3.1.3.5, 3.1.3.99), encoded by ushA or aphA.
- H2O + DIMP -> Phosphate + Deoxyinosine in the periplasm. 5'-nucleotidase (dIMP) (periplasm), encoded by ushA or aphA.
- H2O + DUMP -> Phosphate + Deoxyuridine in the periplasm. 5'-nucleotidase (dUMP) (EC 3.1.3.5, 3.1.3.89), encoded by ushA or aphA.
- H2O + UMP -> Phosphate + Uridine in the periplasm. 5'-nucleotidase (UMP) (EC 3.1.3.5), encoded by ushA or aphA.
- H2O + DCMP -> Phosphate + Deoxycytidine in the periplasm. 5'-nucleotidase (dCMP) (EC 3.1.3.5, 3.1.3.89), encoded by ushA or aphA.
- H2O + CMP -> Cytidine + Phosphate in the cytosol. 5'-nucleotidase (CMP) (EC 3.1.3.5, 3.1.3.91), encoded by surE.
- Cytidine + H2O + H+ -> Uridine + Ammonium in the cytosol. Cytidine deaminase (EC 3.5.4.5), encoded by cdd.
- Cytidine + GTP -> GDP + H+ + CMP in the cytosol. Cytidine kinase (GTP) (EC 2.7.1.213, 2.7.1.48), encoded by udk.
- H2O + CMP -> Phosphate + Cytidine in the periplasm. 5'-nucleotidase (CMP) (EC 3.1.3.5, 3.1.3.91), encoded by ushA or aphA.
- H2O + DTMP -> Phosphate + Thymidine in the periplasm. 5'-nucleotidase (dTMP) (EC 3.1.3.35, 3.1.3.5, 3.1.3.89), encoded by ushA or aphA.
- DAMP + H2O -> Phosphate + Deoxyadenosine in the periplasm. 5'-nucleotidase (dAMP) (EC 3.1.3.5, 3.1.3.89), encoded by ushA or aphA.
- H2O + AMP -> Phosphate + Adenosine in the cytosol. 5'-nucleotidase (AMP) (EC 3.1.3.5), encoded by surE.
- H2O + Adenosine + H+ -> Ammonium + Inosine in the cytosol. Adenosine deaminase (EC 3.5.4.4), encoded by add.
- Adenosine + ATP -> ADP + H+ + AMP in the cytosol. Adenosine kinase (EC 2.7.1.20, 2.7.1.74), encoded by adk.
- H2O + AMP -> Phosphate + Adenosine in the periplasm. 5'-nucleotidase (AMP) (EC 3.1.3.5), encoded by ushA or aphA.
- H2O + DGMP -> Phosphate + Deoxyguanosine in the periplasm. 5'-nucleotidase (dGMP) (EC 3.1.3.5, 3.1.3.89), encoded by ushA or aphA.
- H2O + GMP -> Phosphate + Guanosine in the periplasm. 5'-nucleotidase (GMP) (EC 3.1.3.5), encoded by ushA or aphA.
- H2O + ATP -> Phosphate + H+ + ADP in the cytosol. Nucleoside-triphosphatase (ATP) (EC 3.6.1.15, 3.6.1.3, 3.6.1.5), encoded by hscC or rsgA.
- H2O + GTP -> GDP + Phosphate + H+ in the cytosol. Nucleoside-triphosphatase (GTP) (EC 3.6.1.15, 3.6.1.5, 3.6.5.1), encoded by rsgA.
- H2O + GTP -> Phosphate + GDP + H+ in the periplasm. Nucleoside-triphosphatase (GTP) (periplasm) (EC 3.6.1.15, 3.6.1.5, 3.6.5.1), encoded by appA.
- GTP + H2O -> Diphosphate + GMP + H+ in the cytosol. Nucleoside triphosphate pyrophosphorylase (gtp) (EC 3.6.1.-, 3.6.1.8, 3.6.1.9), encoded by mutT or mazG.
- H2O + ATP -> Diphosphate + H+ + AMP in the cytosol. Nucleoside triphosphate pyrophosphorylase (atp) (EC 3.6.1.8, 3.6.1.9), encoded by mazG.
- H2O + GTP -> Inorganic triphosphate + Guanosine in the cytosol. Nucleoside triphosphate tripolyhydrolase, encoded by dgt.
- Reduced thioredoxin + ADP -> DADP + Oxidized thioredoxin + H2O in the cytosol. Ribonucleoside-diphosphate reductase (ADP) (EC 1.17.4.1), encoded by ((nrdA and nrdB) and trxC) or ((nrdA and nrdB) and trxA).
- DAMP + ATP <-> DADP + ADP in the cytosol. Deoxyadenylate kinase (EC 2.7.4.11, 2.7.4.13, 2.7.4.3), encoded by adk.
- ATP + DADP <-> DATP + ADP in the cytosol. Nucleoside-diphosphate kinase (ATP:dADP) (EC 2.7.4.6), encoded by adk or ndk.
- H2O + DATP + H+ -> DITP + Ammonium in the cytosol. DATP amine hydrolysis (spontaneous), spontaneous (no gene).
- H2O + DITP -> DIDP + Phosphate + H+ in the cytosol. Nucleoside-triphosphatase (dITP), encoded by yjjX.
- DITP + H2O -> DIMP + Diphosphate + H+ in the cytosol. Nucleoside triphosphate pyrophosphorylase (ditp) (EC 3.6.1.-, 3.6.1.66), encoded by rdgB.
- DIMP + H2O -> Phosphate + Deoxyinosine in the cytosol. 5'-nucleotidase (dIMP), encoded by yfbR or surE.
- DATP + H2O -> Diphosphate + DAMP + H+ in the cytosol. Nucleoside triphosphate pyrophosphorylase (datp) (EC 3.6.1.19, 3.6.1.9), encoded by mazG or nudB.
- H2O + DAMP -> Deoxyadenosine + Phosphate in the cytosol. 5'-nucleotidase (dAMP) (EC 3.1.3.5, 3.1.3.89), encoded by yfbR or surE.
- Deoxyadenosine + H+ + H2O -> Deoxyinosine + Ammonium in the cytosol. Deoxyadenosine deaminase (EC 3.5.4.4), encoded by add.
- ADP + Glutaredoxin (reduced) -> DADP + H2O + Glutaredoxin (oxidized) in the cytosol. Ribonucleoside-diphosphate reductase (ADP) (glutaredoxin), encoded by (grxB and (nrdE and nrdF)) or (grxC and (nrdE and nrdF)) or (grxD and (nrdE and nrdF)) or (grxA and (nrdE and nrdF)).
- GDP + Reduced thioredoxin -> Oxidized thioredoxin + DGDP + H2O in the cytosol. Ribonucleoside-diphosphate reductase (GDP) (EC 1.17.4.1), encoded by ((nrdA and nrdB) and trxA) or ((nrdA and nrdB) and trxC).
- DGMP + ATP <-> DGDP + ADP in the cytosol. Deoxyguanylate kinase (dGMP:ATP) (EC 2.7.4.12, 2.7.4.13, 2.7.4.8), encoded by gmk.
- DGDP + ATP <-> DGTP + ADP in the cytosol. Nucleoside-diphosphate kinase (ATP:dGDP) (EC 2.7.4.6), encoded by adk or ndk.
- H2O + DGTP -> Diphosphate + DGMP + H+ in the cytosol. Nucleoside triphosphate pyrophosphorylase (dgtp) (EC 3.6.1.-, 3.6.1.19, 3.6.1.9), encoded by mutT or mazG.
- H2O + DGMP -> Deoxyguanosine + Phosphate in the cytosol. 5'-nucleotidase (dGMP) (EC 3.1.3.5, 3.1.3.89), encoded by yfbR or surE.
- H2O + DGTP -> Deoxyguanosine + Inorganic triphosphate in the cytosol. Nucleoside triphosphate tripolyhydrolase (EC 3.1.5.1), encoded by dgt.
- GDP + Glutaredoxin (reduced) -> Glutaredoxin (oxidized) + H2O + DGDP in the cytosol. Ribonucleoside-diphosphate reductase (GDP) (glutaredoxin), encoded by (grxA and (nrdE and nrdF)) or (grxC and (nrdE and nrdF)) or (grxB and (nrdE and nrdF)) or (grxD and (nrdE and nrdF)).
- UDP + Reduced thioredoxin -> Oxidized thioredoxin + H2O + DUDP in the cytosol. Ribonucleoside-diphosphate reductase (UDP) (EC 1.17.4.1), encoded by ((nrdA and nrdB) and trxA) or ((nrdA and nrdB) and trxC).
- Glutaredoxin (reduced) + UDP -> Glutaredoxin (oxidized) + DUDP + H2O in the cytosol. Ribonucleoside-diphosphate reductase (UDP) (glutaredoxin), encoded by (grxA and (nrdE and nrdF)) or (grxB and (nrdE and nrdF)) or (grxC and (nrdE and nrdF)) or (grxD and (nrdE and nrdF)).
- ATP + 2 Flavodoxin reduced + 2 H+ -> H2O + DATP + 2 Flavodoxin semi oxidized in the cytosol. Ribonucleoside-triphosphate reductase (ATP) (flavodoxin), encoded by (fldA and fpr and nrdD and nrdG) or (fldB and fpr and nrdD and nrdG) or (fldA and nrdD) or (fldB and nrdD).
- 2 Flavodoxin reduced + GTP + 2 H+ -> H2O + 2 Flavodoxin semi oxidized + DGTP in the cytosol. Ribonucleoside-triphosphate reductase (GTP) (flavodoxin), encoded by (fldA and fpr and nrdD and nrdG) or (fldB and fpr and nrdD and nrdG) or (fldA and nrdD) or (fldB and nrdD).

Subsystem: Nucleotide Salvage Pathway